Arginine biosynthesis - Rickettsia prowazekii NMRC Madrid E
KEGG pathway rpn00220
Organism: Rickettsia prowazekii NMRC Madrid E (Prokaryotes > Bacteria > Alphaproteobacteria > Rickettsia)
Derived from the reference map by orthology, which does not show that the pathway is active here.
Class: Metabolism > Amino acid metabolism

Reactions:
  Ammonia => L-Glutamine. ATP + L-Glutamate + Ammonia <=> ADP + Orthophosphate + L-Glutamine (R00253, EC 6.3.1.2). Catalysed by glutamine synthetase: H374_5710.
  L-Glutamate <=> Ammonia. L-Glutamate + NAD+ + H2O <=> 2-Oxoglutarate + Ammonia + NADH + H+ (R00243, EC 1.4.1.2). Catalysed by glutamate dehydrogenase: H374_2880.
  2-Oxoglutarate => L-Glutamate. L-Aspartate + 2-Oxoglutarate <=> Oxaloacetate + L-Glutamate (R00355, EC 2.6.1.1). Catalysed by aspartate aminotransferase: H374_660.
